One subsystem of MEint3864 (celawson87/reverseEcology), a genome-scale metabolic model of an organism or community that the file does not name: 7 reactions and 8 genes.
The model file names no subsystems; reactions are grouped by the subsystem or pathway that their identifiers have in BiGG, VMH, KEGG or MetaCyc, so a group may be only a fragment of its pathway.

1. L-Citrulline:L-aspartate ligase (AMP-forming), EC 6.3.4.5
   ATP + L-Aspartate + Citrulline ⇌ AMP + L-Argininosuccinate  (cytosol)
   Genes: MEint3864_CDS_843

2. N-(L-Argininosuccinate) arginie-lyase, EC 4.3.2.1
   L-Argininosuccinate ⇌ L-Arginine + Fumarate  (cytosol)
   Genes: MEint3864_CDS_1259

3. L-Glutamate:ammonia ligase (ADP-forming), EC 6.3.1.2
   ATP + L-Glutamate → ADP + L-Glutamine  (cytosol)
   Genes: MEint3864_CDS_1031 or MEint3864_CDS_1363

4. L-Glutamine:D-fructose-6-phosphate aminotransferase (hexose, EC 2.6.1.16
   L-Glutamine + D-fructose-6-phosphate ⇌ L-Glutamate + D-Glucosamine phosphate  (cytosol)
   Genes: MEint3864_CDS_1573

5. L-Glutamate:NADP+ oxidoreductase (transaminating), EC 1.4.1.13
   NADP + 2 L-Glutamate ⇌ NADPH + 2-Oxoglutarate + L-Glutamine  (cytosol)
   Genes: MEint3864_CDS_1373 and MEint3864_CDS_1374

6. L-Glutamate:NADP+ oxidoreductase (deaminating), EC 1.4.1.3, 1.4.1.4
   NADP + L-Glutamate ⇌ NADPH + 2-Oxoglutarate  (cytosol)
   Genes: MEint3864_CDS_1287

7. L-Glutamate:NAD+ oxidoreductase (deaminating), EC 1.4.1.2, 1.4.1.3, 1.4.1.4
   NAD + L-Glutamate ⇌ NADH + 2-Oxoglutarate  (cytosol)
   Genes: MEint3864_CDS_1287

Genes: MEint3864_CDS_1259, MEint3864_CDS_1031, MEint3864_CDS_1363, MEint3864_CDS_1573, MEint3864_CDS_843, MEint3864_CDS_1373, MEint3864_CDS_1374, MEint3864_CDS_1287

Subsystem: Alanine, aspartate and glutamate metabolism